Degradation of aromatic compounds - Pseudodesulfovibrio aespoeensis
KEGG pathway das01220
Organism: Pseudodesulfovibrio aespoeensis (Prokaryotes > Bacteria > Thermodesulfobacteriota > Pseudodesulfovibrio)
Projected from a reference pathway through KEGG orthologs, so not all of it need apply to this organism.
Class: Pathway map

Microorganisms are known to be capable of degrading diverse chemical substances including man-made chemicals in the environment that are mostly aromatic compounds. This diagram illustrates combination patterns of reaction modules for biodegradation of aromatic compounds, consisting of three main types of ring dihydroxylation modules, followed by meta- or ortho-cleavage modules, together with an optional preprocessing module for converting methyl group to carboxyl group on the aromatic ring.

## Reactions
  2-Hydroxymuconate <=> gamma-Oxalocrotonate (R03966, EC 5.3.2.6). Catalysed by 4-oxalocrotonate tautomerase: Daes_0862.
  2-Hydroxy-5-methyl-cis,cis-muconate <=> 2-Oxo-5-methyl-cis-muconate (R05389, EC 5.3.2.6). Catalysed by 4-oxalocrotonate tautomerase: Daes_0862.
  Phenol => 4-Hydroxybenzoate. 4-Hydroxybenzoate <=> Phenol + CO2 (R01238, EC 4.1.1.61). Catalysed by flavin prenyltransferase: Daes_1235.
